One subsystem of AGORA2 Acinetobacter pittii ANC 4050, a genome-scale metabolic model of Acinetobacter pittii ANC 4050, version 2.01: 5 reactions and 6 genes.

- D-Glucose 1-phosphate + GTP + H+ -> GDP-glucose + Diphosphate in the cytosol. GTP:alpha-D-glucose-1-phosphate guanylyltransferase, encoded by F931_RS09715 or WP_016141201.1.
- CDP-3,6-dideoxy-D-glucose <-> CDP-3,6-dideoxy-D-mannose in the cytosol. CDP-3,6-dideoxy-D-glucose 2-epimerase, encoded by F931_RS04870 or WP_016140318.1.
- ADP + D-Glucose 1-phosphate + H+ <-> ADP alpha-D-glucoside(2-) + phosphate in the cytosol. ADP:glucose-1-phosphate adenylyltransferase, encoded by WP_016141896.1.
- dTTP + D-Glucose 1-phosphate + H+ -> dTDP-glucose(2-) + Diphosphate in the cytosol. Glucose-1-Phosphate Thymidylyltransferase (EC 2.7.7.24), encoded by F931_RS09755.
- dTDP-glucose(2-) -> dTDP-4-dehydro-6-deoxy-alpha-D-glucose(2-) + H2O in the cytosol. DTDPglucose 4, 6-Dehydratase (EC 4.2.1.46), no gene assigned.

Genes: F931_RS09715, WP_016141201.1, F931_RS04870, WP_016140318.1, WP_016141896.1, F931_RS09755

Subsystem: Nucleotide sugar metabolism